model (SysBioChalmers/EnzymeConstrained_humanModels): Porphyrin metabolism
Organism: Homo sapiens
16 reactions and 19 genes.

- 2-amino-3-oxoadipate + H+ → 5-aminolevulinate + CO2 in the mitochondria. HMR_4657 (EC 2.3.1.37), encoded by ALAS1 or ALAS2 or CPNE7. PMID 7592562.
- 2 5-aminolevulinate → H+ + 2 H2O + porphobilinogen in the cytosol. HMR_4744 (EC 4.2.1.24), encoded by ALAD. PMID 15144063, 2394940.
- H2O + 4 porphobilinogen → 4 H+ + hydroxymethylbilane + 4 NH3 in the cytosol. HMR_4746 (EC 2.5.1.61), encoded by HMBS. PMID 1418238.
- hydroxymethylbilane → H2O + uroporphyrinogen III in the cytosol. HMR_4748 (EC 4.2.1.75), encoded by UROS. PMID 3138984, 6466301, 7092213.
- 4 H+ + uroporphyrinogen III → 4 CO2 + coproporphyrinogen III in the cytosol. HMR_4750 (EC 4.1.1.37), encoded by UROD.
- coproporphyrinogen III + 2 H+ + O2 → 2 CO2 + 2 H2O + protoporphyrinogen IX in the cytosol. HMR_4752 (EC 1.3.3.3), encoded by CPOX. PMID 11248690, 16176984, 16239244.
- 3 O2 + protoporphyrinogen IX → 3 H2O2 + protoporphyrin in the cytosol. HMR_4757 (EC 1.3.3.4), encoded by PPOX.
- H2O + uroporphyrinogen I ⇌ hydroxymethylbilane in the cytosol. HMR 4771, no gene assigned.
- 3 O2 + protoporphyrinogen IX → 3 H2O2 + protoporphyrin in the mitochondria. HMR_4755 (EC 1.3.3.4), encoded by PPOX. PMID 14535846, 16621625, 9578577.
- Fe2+ [mitochondria] + protoporphyrin [mitochondria] → 2 H+ [cytosol] + heme [mitochondria]. HMR_4758 (EC 4.99.1.1), encoded by FECH. PMID 11175906, 11215517, 11853551, 11947230, 1624416, 182145, 2310748, 3196293, 3702737, 406931, 6425295, 7309736, 8818224, 9712849, 9808757.
- apocytochrome-C + heme → cytochrome-C in the mitochondria. HMR_4762 (EC 4.4.1.17), encoded by HCCS.
- biliverdin + H+ + NADH → bilirubin + NAD+ in the cytosol. HMR_4764 (EC 1.3.1.24), encoded by BLVRB or BLVRA.
- 4 H+ + uroporphyrinogen I → 4 CO2 + coproporphyrinogen I in the cytosol. Uroporphyrinogen Decarboxylase (EC 4.1.1.37), encoded by UROD. PMID 17360334.
- biliverdin + H+ + NADPH → bilirubin + NADP+ in the cytosol. HMR_8634 (EC 1.5.1.30, 1.3.1.24), encoded by BLVRB or BLVRA.
- 4 Fe2+ + 4 H+ + O2 → 4 Fe3+ + 2 H2O in the extracellular. HMR_3991 (EC 1.16.3.1), encoded by CP or HPS3 or FXN or FTH1 or FTMT. PMID 16405854, 2154449, 9162052, 9722559.
- ascorbate + 2 Fe3+ → dehydroascorbic acid + 2 Fe2+ + H+ in the extracellular. HMR_6395 (EC 1.-.-.-), encoded by CYBRD1.